lb-wt_transition_phaseContext_Model (extrevaro/e-merlin): Glyoxylate and dicarboxylate metabolism
Organism: Pseudomonas putida KT2440
3 reactions and 5 genes.
The model file names no subsystems; reactions are grouped by the subsystem or pathway that their identifiers have in BiGG, VMH, KEGG or MetaCyc, so a group may be only a fragment of its pathway.

- Glycolate C2H3O3 + O2 → Glyoxylate + Hydrogen peroxide in the cytosol. Glycolate oxidase (EC 1.1.3.15), encoded by PP_3745 and PP_3746 and PP_3747.
- Glycine + H2O + O2 → Glyoxylate + Hydrogen peroxide + Ammonium in the cytosol. Glycine oxidase (EC 1.4.3.19, 1.4.3.3), encoded by PP_0612.
- (R)-3-Hydroxybutyryl-CoA ⇌ Crotonoyl-CoA + H2O in the cytosol. (3R)-3-Hydroxybutanoyl-CoA hydro-lyase (EC 4.2.1.55), encoded by PP_4817.